KBase model GCF_000317935.1: Nitrogen metabolism
Organism: Bordetella parapertussis Bpp5
3 reactions and 3 genes.
The model file names no subsystems; reactions are grouped by the subsystem or pathway that their identifiers have in BiGG, VMH, KEGG or MetaCyc, so a group may be only a fragment of its pathway.

1. carbonate hydro-lyase (carbon-dioxide-forming) (rxn00102_c0), EC 4.2.1.1
   H+ + H2CO3 ⇌ H2O + CO2  (cytosol)
   Genes: BN117_0401 and BN117_1235
   KEGG R00132

2. nitric oxide, NAD(P)H2:oxygen oxidoreductase (rxn03990_c0), EC 1.14.12.17
   NADH + 2 O2 + 2 NO ⇌ NAD + H+ + 2 Nitrate  (cytosol)
   Genes: BN117_2826
   KEGG R05724

3. nitric oxide, NADPH2:oxygen oxidoreductase (rxn03991_c0), EC 1.14.12.17
   NADPH + 2 O2 + 2 NO ⇌ NADP + H+ + 2 Nitrate  (cytosol)
   Genes: BN117_2826
   KEGG R05725